Fructose and mannose metabolism in Ruminococcaceae nov ERR1022443
Subsystem of AGORA2 Ruminococcaceae nov ERR1022443, a genome-scale metabolic model of Ruminococcaceae nov ERR1022443, version 2.01. It holds 10 reactions and 25 genes.

1. D-Fructose 1-Phosphate D-Glyceraldehyde-3-Phosphate-Lyase, EC 4.1.2.13
   D-Fructose 1-phosphate <-> Dihydroxyacetone phosphate + D-Glyceraldehyde  (cytosol)
   Genes: ERR1022443.contigs.RAST.CDS.1788 or ERR1022443.contigs.RAST.CDS.1703 or ERR1022443.contigs.RAST.CDS.1973 or ERR1022443.contigs.RAST.CDS.769 or ERR1022443.contigs.RAST.CDS.1196 or ERR1022443.contigs.RAST.CDS.778
   Rhea 30854; KEGG R02568; MetaNetX MNXR99460

2. L-fucose isomerase, EC 5.3.1.25
   L-fucose <-> L-fuculose  (cytosol)
   Genes: ERR1022443.contigs.RAST.CDS.3251 or ERR1022443.contigs.RAST.CDS.608
   MetaNetX MNXR2192

3. L-fuculokinase, EC 2.7.1.51
   ATP + L-fuculose -> ADP + L-Fuculose 1-phosphate + H+  (cytosol)
   Genes: ERR1022443.contigs.RAST.CDS.837
   MetaNetX MNXR2193

4. Alpha-galactosidase (EC 3.2.1.22)
   H2O + mannotriose (beta-1,4) <-> D-Galactose + Melibiose  (cytosol)
   Genes: ERR1022443.contigs.RAST.CDS.2853
   MetaNetX MNXR79744

5. Phosphomannomutase, EC 5.4.2.8
   D-Mannose 1-phosphate <-> D-Mannose 6-phosphate  (cytosol)
   Genes: ERR1022443.contigs.RAST.CDS.1326 or ERR1022443.contigs.RAST.CDS.1841
   Rhea 11143; KEGG R01818; MetaNetX MNXR101729

6. Mannose-6-Phosphate Isomerase, EC 5.3.1.8
   D-Mannose 6-phosphate <-> D-Fructose 6-phosphate  (cytosol)
   Genes: (ERR1022443.contigs.RAST.CDS.2322 or ERR1022443.contigs.RAST.CDS.1521 or ERR1022443.contigs.RAST.CDS.1203) or ERR1022443.contigs.RAST.CDS.1397
   KEGG R01819; MetaNetX MNXR101382

7. L-rhamnose isomerase, EC 5.3.1.14
   L-Rhamnose <-> L-Rhamnulose  (cytosol)
   Genes: ERR1022443.contigs.RAST.CDS.1523
   MetaNetX MNXR4630

8. rhamnulokinase, EC 2.7.1.5
   ATP + L-Rhamnulose -> ADP + H+ + L-Rhamnulose 1-phosphate  (cytosol)
   Genes: ERR1022443.contigs.RAST.CDS.2000 or ERR1022443.contigs.RAST.CDS.793
   MetaNetX MNXR4631

9. D-Sorbitol Dehydrogenase (D-Fructose Producing), EC 1.1.1.14, 1.1.1.15
   NAD+ + D-glucitol -> D-Fructose + H+ + NADH  (cytosol)
   Genes: ERR1022443.contigs.RAST.CDS.1865 or ERR1022443.contigs.RAST.CDS.3169 or ERR1022443.contigs.RAST.CDS.371 or ERR1022443.contigs.RAST.CDS.2244 or ERR1022443.contigs.RAST.CDS.1440
   KEGG R00875; MetaNetX MNXR104283

10. Hexokinase (D-Fructose:ATP), EC 2.7.1.1, 2.7.1.4
   ATP + D-Fructose -> ADP + D-Fructose 6-phosphate + H+  (cytosol)
   Genes: ERR1022443.contigs.RAST.CDS.1842
   KEGG R00867; MetaNetX MNXR100614

Genes: ERR1022443.contigs.RAST.CDS.1788, ERR1022443.contigs.RAST.CDS.1703, ERR1022443.contigs.RAST.CDS.1973, ERR1022443.contigs.RAST.CDS.769, ERR1022443.contigs.RAST.CDS.1196, ERR1022443.contigs.RAST.CDS.778, ERR1022443.contigs.RAST.CDS.3251, ERR1022443.contigs.RAST.CDS.608, ERR1022443.contigs.RAST.CDS.837, ERR1022443.contigs.RAST.CDS.1842, ERR1022443.contigs.RAST.CDS.2322, ERR1022443.contigs.RAST.CDS.1521, ERR1022443.contigs.RAST.CDS.1203, ERR1022443.contigs.RAST.CDS.1397, ERR1022443.contigs.RAST.CDS.2853, ERR1022443.contigs.RAST.CDS.1326, ERR1022443.contigs.RAST.CDS.1841, ERR1022443.contigs.RAST.CDS.1523, ERR1022443.contigs.RAST.CDS.2000, ERR1022443.contigs.RAST.CDS.793, ERR1022443.contigs.RAST.CDS.1865, ERR1022443.contigs.RAST.CDS.3169, ERR1022443.contigs.RAST.CDS.371, ERR1022443.contigs.RAST.CDS.2244, ERR1022443.contigs.RAST.CDS.1440